Lysosome - Agrobacterium pusense IRBG74
KEGG pathway rir04142
Organism: Agrobacterium pusense IRBG74 (Prokaryotes > Bacteria > Alphaproteobacteria > Agrobacterium)
The steps and any description are KEGG's general ones. This genome's genes are matched to them by orthology.
Only part of this genome's gene assignments is listed here.
Class: Cellular Processes > Transport and catabolism

Lysosomes are membrane-delimited organelles in animal cells serving as the cell's main digestive compartment to which all sorts of macromolecules are delivered for degradation. They contain more than 40 hydrolases in an acidic environment (pH of about 5). After synthesis in the ER, lysosomal enzymes are decorated with mannose-6-phosphate residues, which are recognized by mannose-6-phosphate receptors in the trans-Golgi network. They are packaged into clathrin-coated vesicles and are transported to late endosomes. Substances for digestion are acquired by the lysosomes via a series of processes including endocytosis, phagocytosis, and autophagy.

Genes
* BN877_I1419: Beta-galactosidase/beta-glucuronidase [K01192; EC 3.2.1.25]
* BN877_I2660: Beta-galactosidase/beta-glucuronidase [K01192; EC 3.2.1.25]
* uidA (BN877_II1269): beta-D-glucuronidase [K01195; EC 3.2.1.31]
* BN877_I2681: N-acetyl-beta-hexosaminidase [K12373; EC 3.2.1.52]
